A KEGG organism pathway
Organism: Flavobacterium anhuiense (Prokaryotes > Bacteria > Bacteroidota > Flavobacterium) (part 1 of 2)
Projected from a reference pathway through KEGG orthologs, so not all of it need apply to this organism.

Reaction sequence 1:
1. Pyruvate <=> (S)-2-Acetolactate. (S)-2-Acetolactate + CO2 <=> 2 Pyruvate (R00226, EC 2.2.1.6). Catalysed by acetolactate synthase I/II/III large subunit: ilvB (BB050_03774); acetolactate synthase I/III small subunit: ilvH_1 (BB050_03544), ilvH_2 (BB050_03773).
2. (S)-2-Acetolactate <=> 3-Hydroxy-3-methyl-2-oxobutanoic acid (R05071, EC 1.1.1.86). Catalysed by ketol-acid reductoisomerase: ilvC (BB050_03772).
3. 3-Hydroxy-3-methyl-2-oxobutanoic acid <=> (R)-2,3-Dihydroxy-3-methylbutanoate. (R)-2,3-Dihydroxy-3-methylbutanoate + NADP+ <=> 3-Hydroxy-3-methyl-2-oxobutanoic acid + NADPH + H+ (R04440, EC 1.1.1.86). Catalysed by ketol-acid reductoisomerase: ilvC.
  Alternative to steps 2-3: (S)-2-Acetolactate => (R)-2,3-Dihydroxy-3-methylbutanoate. (R)-2,3-Dihydroxy-3-methylbutanoate + NADP+ <=> (S)-2-Acetolactate + NADPH + H+ (R04439, EC 1.1.1.86). Catalysed by ketol-acid reductoisomerase: ilvC.
4. (R)-2,3-Dihydroxy-3-methylbutanoate <=> 3-Methyl-2-oxobutanoic acid. (R)-2,3-Dihydroxy-3-methylbutanoate <=> 3-Methyl-2-oxobutanoic acid + H2O (R04441, EC 4.2.1.9). Catalysed by dihydroxy-acid dehydratase: ilvD (BB050_03775).
5. 3-Methyl-2-oxobutanoic acid <=> L-Valine. L-Valine + 2-Oxoglutarate <=> 3-Methyl-2-oxobutanoic acid + L-Glutamate (R01214, EC 2.6.1.42). Catalysed by branched-chain amino acid aminotransferase: ilvE (BB050_02364), ilvK (BB050_02830).
6. New starting compound: 2-Oxobutanoate <=> (S)-2-Aceto-2-hydroxybutanoate. Pyruvate + 2-Oxobutanoate <=> (S)-2-Aceto-2-hydroxybutanoate + CO2 (R08648, EC 2.2.1.6). Catalysed by acetolactate synthase I/II/III large subunit: ilvB; acetolactate synthase I/III small subunit: ilvH_1, ilvH_2.
7. (S)-2-Aceto-2-hydroxybutanoate <=> (R)-3-Hydroxy-3-methyl-2-oxopentanoate (R05069, EC 1.1.1.86). Catalysed by ketol-acid reductoisomerase: ilvC.
8. (R)-3-Hydroxy-3-methyl-2-oxopentanoate <=> (R)-2,3-Dihydroxy-3-methylpentanoate. (R)-2,3-Dihydroxy-3-methylpentanoate + NADP+ <=> (R)-3-Hydroxy-3-methyl-2-oxopentanoate + NADPH + H+ (R05068, EC 1.1.1.86). Catalysed by ketol-acid reductoisomerase: ilvC.
9. (R)-2,3-Dihydroxy-3-methylpentanoate <=> (S)-3-Methyl-2-oxopentanoic acid. (R)-2,3-Dihydroxy-3-methylpentanoate <=> (S)-3-Methyl-2-oxopentanoic acid + H2O (R05070, EC 4.2.1.9). Catalysed by dihydroxy-acid dehydratase: ilvD.
10. (S)-3-Methyl-2-oxopentanoic acid <=> L-Isoleucine. L-Isoleucine + 2-Oxoglutarate <=> (S)-3-Methyl-2-oxopentanoic acid + L-Glutamate (R02199, EC 2.6.1.42). Catalysed by branched-chain amino acid aminotransferase: ilvE, ilvK.

Reaction sequence 2:
1. 5-Phospho-alpha-D-ribose 1-diphosphate <=> 1-(5-Phospho-D-ribosyl)-ATP. 1-(5-Phospho-D-ribosyl)-ATP + Diphosphate <=> ATP + 5-Phospho-alpha-D-ribose 1-diphosphate (R01071, EC 2.4.2.17). Catalysed by ATP phosphoribosyltransferase: hisG (BB050_03788).
2. 1-(5-Phospho-D-ribosyl)-ATP <=> Phosphoribosyl-AMP. 1-(5-Phospho-D-ribosyl)-ATP + H2O <=> Phosphoribosyl-AMP + Diphosphate (R04035, EC 3.6.1.31). Catalysed by phosphoribosyl-AMP cyclohydrolase / phosphoribosyl-ATP pyrophosphohydrolase: hisE (BB050_03781).
3. Phosphoribosyl-AMP <=> 5-(5-Phospho-D-ribosylaminoformimino)-1-(5-phosphoribosyl)-imidazole-4-carboxamide. Phosphoribosyl-AMP + H2O <=> 5-(5-Phospho-D-ribosylaminoformimino)-1-(5-phosphoribosyl)-imidazole-4-carboxamide (R04037, EC 3.5.4.19). Catalysed by phosphoribosyl-AMP cyclohydrolase / phosphoribosyl-ATP pyrophosphohydrolase: hisE.
4. 5-(5-Phospho-D-ribosylaminoformimino)-1-(5-phosphoribosyl)-imidazole-4-carboxamide <=> N-(5'-Phospho-D-1'-ribulosylformimino)-5-amino-1-(5''-phospho-D-ribosyl)-4-imidazolecarboxamide (R04640, EC 5.3.1.16). Catalysed by phosphoribosylformimino-5-aminoimidazole carboxamide ribotide isomerase: hisA (BB050_03783).
5. N-(5'-Phospho-D-1'-ribulosylformimino)-5-amino-1-(5''-phospho-D-ribosyl)-4-imidazolecarboxamide <=> D-erythro-1-(Imidazol-4-yl)glycerol 3-phosphate. N-(5'-Phospho-D-1'-ribulosylformimino)-5-amino-1-(5''-phospho-D-ribosyl)-4-imidazolecarboxamide + L-Glutamine <=> D-erythro-1-(Imidazol-4-yl)glycerol 3-phosphate + 1-(5'-Phosphoribosyl)-5-amino-4-imidazolecarboxamide + L-Glutamate (R04558, EC 4.3.2.10). Catalysed by imidazole glycerol-phosphate synthase subunit HisF: hisF (BB050_03782); imidazole glycerol-phosphate synthase subunit HisH: hisH (BB050_03784).
6. D-erythro-1-(Imidazol-4-yl)glycerol 3-phosphate <=> 3-(Imidazol-4-yl)-2-oxopropyl phosphate. D-erythro-1-(Imidazol-4-yl)glycerol 3-phosphate <=> 3-(Imidazol-4-yl)-2-oxopropyl phosphate + H2O (R03457, EC 4.2.1.19). Catalysed by imidazoleglycerol-phosphate dehydratase / histidinol-phosphatase: hisB (BB050_03785).
7. 3-(Imidazol-4-yl)-2-oxopropyl phosphate <=> L-Histidinol phosphate. L-Histidinol phosphate + 2-Oxoglutarate <=> 3-(Imidazol-4-yl)-2-oxopropyl phosphate + L-Glutamate (R03243, EC 2.6.1.9). Catalysed by histidinol-phosphate aminotransferase: hisC (BB050_03786).
8. L-Histidinol phosphate <=> L-Histidinol. L-Histidinol phosphate + H2O <=> L-Histidinol + Orthophosphate (R03013, EC 3.1.3.15). Catalysed by imidazoleglycerol-phosphate dehydratase / histidinol-phosphatase: hisB.
9. L-Histidinol <=> L-Histidinal. L-Histidinol + NAD+ <=> L-Histidinal + NADH + H+ (R03012, EC 1.1.1.23). Catalysed by histidinol dehydrogenase: hisD (BB050_03787).
10. L-Histidinal <=> L-Histidine. L-Histidinal + H2O + NAD+ <=> L-Histidine + NADH + H+ (R01163, EC 1.1.1.23). Catalysed by histidinol dehydrogenase: hisD.

Reaction sequence 3:
1. L-Glutamate <=> L-Glutamyl-tRNA(Glu). tRNA(Glu) + L-Glutamate + ATP <=> L-Glutamyl-tRNA(Glu) + Diphosphate + AMP (R05578, EC 6.1.1.17). Catalysed by glutamyl-tRNA synthetase: gltX (BB050_01603).
2. L-Glutamyl-tRNA(Glu) <=> (S)-4-Amino-5-oxopentanoate. L-Glutamyl-tRNA(Glu) + NADPH + H+ <=> (S)-4-Amino-5-oxopentanoate + tRNA(Glu) + NADP+ (R04109, EC 1.2.1.70). Catalysed by glutamyl-tRNA reductase: hemA_1 (BB050_01661), hemA_2 (BB050_03886).
3. (S)-4-Amino-5-oxopentanoate <=> 5-Aminolevulinate. 5-Aminolevulinate <=> (S)-4-Amino-5-oxopentanoate (R02272, EC 5.4.3.8). Catalysed by glutamate-1-semialdehyde 2,1-aminomutase: hemL (BB050_00691).
4. 5-Aminolevulinate <=> Porphobilinogen. 2 5-Aminolevulinate <=> Porphobilinogen + 2 H2O (R00036, EC 4.2.1.24). Catalysed by porphobilinogen synthase: hemB (BB050_01649).
5. Porphobilinogen <=> Hydroxymethylbilane. 4 Porphobilinogen + H2O <=> Hydroxymethylbilane + 4 Ammonia (R00084, EC 2.5.1.61). Catalysed by hydroxymethylbilane synthase: hemC (BB050_01659).
6. Hydroxymethylbilane <=> Uroporphyrinogen III. Hydroxymethylbilane <=> Uroporphyrinogen III + H2O (R03165, EC 4.2.1.75). Catalysed by uroporphyrinogen-III synthase: BB050_01658, BB050_01962.
7. Uroporphyrinogen III <=> Coproporphyrinogen III. Uroporphyrinogen III <=> Coproporphyrinogen III + 4 CO2 (R03197, EC 4.1.1.37). Catalysed by uroporphyrinogen decarboxylase: hemE (BB050_01657).
8. Coproporphyrinogen III <=> Protoporphyrinogen IX. Coproporphyrinogen III + Oxygen <=> Protoporphyrinogen IX + 2 CO2 + 2 H2O (R03220, EC 1.3.3.3). Catalysed by coproporphyrinogen III oxidase: hemF (BB050_01654). Alternatively: Coproporphyrinogen III + 2 S-Adenosyl-L-methionine <=> Protoporphyrinogen IX + 2 CO2 + 2 L-Methionine + 2 5'-Deoxyadenosine (R06895, EC 1.3.98.3). Catalysed by oxygen-independent coproporphyrinogen III oxidase: hemN_1 (BB050_00114).
9. Protoporphyrinogen IX => Protoporphyrin. Protoporphyrinogen IX + 3 Acceptor <=> Protoporphyrin + 3 Reduced acceptor (R12605, EC 1.3.99.-). Catalysed by protoporphyrinogen IX oxidase: BB050_01667.
10. Protoporphyrin <=> Heme. Protoporphyrin + Fe2+ <=> Heme + 2 H+ (R00310, EC 4.98.1.1). Catalysed by protoporphyrin/coproporphyrin ferrochelatase: hemH (BB050_01665).

Reaction sequence 4:
1. L-Aspartate <=> 4-Phospho-L-aspartate. ATP + L-Aspartate <=> ADP + 4-Phospho-L-aspartate (R00480, EC 2.7.2.4). Catalysed by aspartate kinase: lysC (BB050_01987); bifunctional aspartokinase / homoserine dehydrogenase 1: thrA_1 (BB050_00073), thrA_2 (BB050_01124).
2. 4-Phospho-L-aspartate <=> L-Aspartate 4-semialdehyde. L-Aspartate 4-semialdehyde + Orthophosphate + NADP+ <=> 4-Phospho-L-aspartate + NADPH + H+ (R02291, EC 1.2.1.11). Catalysed by aspartate-semialdehyde dehydrogenase: asd (BB050_01303).
3. L-Aspartate 4-semialdehyde <=> (2S,4S)-4-Hydroxy-2,3,4,5-tetrahydrodipicolinate. L-Aspartate 4-semialdehyde + Pyruvate <=> (2S,4S)-4-Hydroxy-2,3,4,5-tetrahydrodipicolinate + H2O (R10147, EC 4.3.3.7). Catalysed by 4-hydroxy-tetrahydrodipicolinate synthase: dapA (BB050_04291).
4. (2S,4S)-4-Hydroxy-2,3,4,5-tetrahydrodipicolinate <=> 2,3,4,5-Tetrahydrodipicolinate. 2,3,4,5-Tetrahydrodipicolinate + NAD+ + H2O <=> (2S,4S)-4-Hydroxy-2,3,4,5-tetrahydrodipicolinate + NADH + H+ (R04198, EC 1.17.1.8). Catalysed by 4-hydroxy-tetrahydrodipicolinate reductase: dapB_1 (BB050_02314), dapB_2 (BB050_04165). Alternatively: 2,3,4,5-Tetrahydrodipicolinate + NADP+ + H2O <=> (2S,4S)-4-Hydroxy-2,3,4,5-tetrahydrodipicolinate + NADPH + H+ (R04199, EC 1.17.1.8). Catalysed by 4-hydroxy-tetrahydrodipicolinate reductase: dapB_1, dapB_2.
5. 2,3,4,5-Tetrahydrodipicolinate <=> LL-2,6-Diaminoheptanedioate. LL-2,6-Diaminoheptanedioate + 2-Oxoglutarate <=> 2,3,4,5-Tetrahydrodipicolinate + L-Glutamate + H2O (R07613, EC 2.6.1.83). Catalysed by LL-diaminopimelate aminotransferase: dapL (BB050_02009).
6. LL-2,6-Diaminoheptanedioate <=> meso-2,6-Diaminoheptanedioate (R02735, EC 5.1.1.7). Catalysed by diaminopimelate epimerase: dapF (BB050_02496).
7. meso-2,6-Diaminoheptanedioate <=> L-Lysine. meso-2,6-Diaminoheptanedioate <=> L-Lysine + CO2 (R00451, EC 4.1.1.20). Catalysed by diaminopimelate decarboxylase: lysA (BB050_00488).

Reaction sequence 5:
1. Chorismate <=> Anthranilate. Chorismate + Ammonia <=> Anthranilate + Pyruvate + H2O (R00985, EC 4.1.3.27). Catalysed by anthranilate synthase component I: trpE (BB050_02677); anthranilate synthase component II: pabA (BB050_02675). Alternatively: Chorismate + L-Glutamine <=> Anthranilate + Pyruvate + L-Glutamate (R00986, EC 4.1.3.27). Catalysed by anthranilate synthase component I: trpE; anthranilate synthase component II: pabA.
2. Anthranilate <=> N-(5-Phospho-D-ribosyl)anthranilate. N-(5-Phospho-D-ribosyl)anthranilate + Diphosphate <=> Anthranilate + 5-Phospho-alpha-D-ribose 1-diphosphate (R01073, EC 2.4.2.18). Catalysed by anthranilate phosphoribosyltransferase: trpD2 (BB050_02674).
3. N-(5-Phospho-D-ribosyl)anthranilate <=> 1-(2-Carboxyphenylamino)-1-deoxy-D-ribulose 5-phosphate (R03509, EC 5.3.1.24). Catalysed by phosphoribosylanthranilate isomerase: trpF (BB050_02672).
4. 1-(2-Carboxyphenylamino)-1-deoxy-D-ribulose 5-phosphate <=> Indoleglycerol phosphate. 1-(2-Carboxyphenylamino)-1-deoxy-D-ribulose 5-phosphate <=> Indoleglycerol phosphate + CO2 + H2O (R03508, EC 4.1.1.48). Catalysed by indole-3-glycerol phosphate synthase: trpC (BB050_02673).
5. Indoleglycerol phosphate <=> L-Tryptophan. L-Serine + Indoleglycerol phosphate <=> L-Tryptophan + D-Glyceraldehyde 3-phosphate + H2O (R02722, EC 4.2.1.20). Catalysed by tryptophan synthase alpha chain: trpA (BB050_02667); tryptophan synthase beta chain: trpB (BB050_02670).

Reaction sequence 6:
1. Acetyl-CoA + Oxaloacetate <=> Citrate. Citrate + CoA <=> Acetyl-CoA + H2O + Oxaloacetate (R00351, EC 2.3.3.1). Catalysed by citrate synthase: gltA2 (BB050_02150).
2. Citrate <=> cis-Aconitate. Citrate <=> cis-Aconitate + H2O (R01325, EC 4.2.1.3). Catalysed by aconitate hydratase 2 / 2-methylisocitrate dehydratase: acnB (BB050_00649); aconitate hydratase A / 2-methylisocitrate dehydratase: acn (BB050_00648).
3. cis-Aconitate <=> Isocitrate. Isocitrate <=> cis-Aconitate + H2O (R01900, EC 4.2.1.3). Catalysed by aconitate hydratase 2 / 2-methylisocitrate dehydratase: acnB; aconitate hydratase A / 2-methylisocitrate dehydratase: acn.
4. Isocitrate <=> Glyoxylate. Isocitrate <=> Succinate + Glyoxylate (R00479, EC 4.1.3.1). Catalysed by isocitrate/methylisocitrate lyase: aceA (BB050_00868).
5. Acetyl-CoA + Glyoxylate <=> (S)-Malate. (S)-Malate + CoA <=> Acetyl-CoA + H2O + Glyoxylate (R00472, EC 2.3.3.9). Catalysed by malate synthase: aceB (BB050_00869).
6. (S)-Malate <=> Oxaloacetate. (S)-Malate + NAD+ <=> Oxaloacetate + NADH + H+ (R00342, EC 1.1.1.37). Catalysed by malate dehydrogenase: mdh (BB050_00387).

Reaction sequence 7:
1. L-Aspartate <=> 4-Phospho-L-aspartate. Reaction R00480 (lysC, thrA_1, thrA_2), as in step 1 of reaction sequence 4.
2. 4-Phospho-L-aspartate <=> L-Aspartate 4-semialdehyde. Reaction R02291 (asd), as in step 2 of reaction sequence 4.
3. L-Aspartate 4-semialdehyde <=> L-Homoserine. L-Homoserine + NAD+ <=> L-Aspartate 4-semialdehyde + NADH + H+ (R01773, EC 1.1.1.3). Catalysed by homoserine dehydrogenase: thrA_3 (BB050_01127); bifunctional aspartokinase / homoserine dehydrogenase 1: thrA_1, thrA_2. Alternatively: L-Homoserine + NADP+ <=> L-Aspartate 4-semialdehyde + NADPH + H+ (R01775, EC 1.1.1.3). Catalysed by homoserine dehydrogenase: thrA_3; bifunctional aspartokinase / homoserine dehydrogenase 1: thrA_1, thrA_2.
4. L-Homoserine <=> O-Phospho-L-homoserine. ATP + L-Homoserine <=> ADP + O-Phospho-L-homoserine (R01771, EC 2.7.1.39). Catalysed by homoserine kinase: thrB (BB050_00074).
5. O-Phospho-L-homoserine <=> L-Threonine. O-Phospho-L-homoserine + H2O <=> L-Threonine + Orthophosphate (R01466, EC 4.2.3.1). Catalysed by threonine synthase: thrC (BB050_00075).

Reaction sequence 8 (genes listed for only part of it):
1. Geranylgeranyl diphosphate <=> Prephytoene diphosphate. 2 Geranylgeranyl diphosphate <=> Diphosphate + Prephytoene diphosphate (R02065, EC 2.5.1.32). Catalysed by 15-cis-phytoene synthase: crtB (BB050_02445).
2. Prephytoene diphosphate <=> 15-cis-Phytoene. Prephytoene diphosphate <=> Diphosphate + 15-cis-Phytoene (R04218, EC 2.5.1.32). Catalysed by 15-cis-phytoene synthase: crtB.
3. 15-cis-Phytoene <=> 15,9'-dicis-Phytofluene. Reaction R09653. No gene is listed for this step.
4. 15,9'-dicis-Phytofluene <=> 9,15,9'-tricis-zeta-Carotene. Reaction R09654. No gene is listed for this step.
5. 9,15,9'-tricis-zeta-Carotene <=> 9,9'-dicis-zeta-Carotene. Reaction R09655. No gene is listed for this step.
6. 9,9'-dicis-zeta-Carotene <=> 7,9,9'-tricis-Neurosporene. Reaction R09656. No gene is listed for this step.
7. 7,9,9'-tricis-Neurosporene <=> 7,9,7',9'-tetracis-Lycopene. Reaction R09658. No gene is listed for this step.
8. 7,9,7',9'-tetracis-Lycopene <=> Lycopene. Reaction R07512. No gene is listed for this step.
9. From the product of step 2: 15-cis-Phytoene <=> all-trans-Phytofluene. 15-cis-Phytoene + Acceptor <=> all-trans-Phytofluene + Reduced acceptor (R09692, EC 1.3.99.28, 1.3.99.29, 1.3.99.31). Catalysed by phytoene desaturase: crtN (BB050_02446).
10. all-trans-Phytofluene <=> all-trans-zeta-Carotene. all-trans-Phytofluene + Acceptor <=> all-trans-zeta-Carotene + Reduced acceptor (R04787, EC 1.3.99.28, 1.3.99.29, 1.3.99.31). Catalysed by phytoene desaturase: crtN.
11. all-trans-zeta-Carotene <=> all-trans-Neurosporene. all-trans-zeta-Carotene + Reduced acceptor + Oxygen <=> all-trans-Neurosporene + 2 H2O + Acceptor (R04798, EC 1.3.99.26, 1.3.99.28, 1.3.99.31). Catalysed by phytoene desaturase: crtN.
12. all-trans-Neurosporene <=> Lycopene. all-trans-Neurosporene + Reduced acceptor + Oxygen <=> Lycopene + Acceptor + 2 H2O (R04800, EC 1.3.99.26, 1.3.99.31). Catalysed by phytoene desaturase: crtN.

Reaction sequence 9:
1. 3-Methyl-2-oxobutanoic acid + Acetyl-CoA <=> alpha-Isopropylmalate. alpha-Isopropylmalate + CoA <=> Acetyl-CoA + 3-Methyl-2-oxobutanoic acid + H2O (R01213, EC 2.3.3.13). Catalysed by 2-isopropylmalate synthase: leuA_2 (BB050_03777).
2. alpha-Isopropylmalate <=> (2R,3S)-3-Isopropylmalate. alpha-Isopropylmalate <=> 2-Isopropylmaleate + H2O (R03968, EC 4.2.1.33). Catalysed by 3-isopropylmalate/(R)-2-methylmalate dehydratase large subunit: leuC (BB050_01316); 3-isopropylmalate/(R)-2-methylmalate dehydratase small subunit: leuD (BB050_01317). Then: (2R,3S)-3-Isopropylmalate <=> 2-Isopropylmaleate + H2O (R04001, EC 4.2.1.33). Catalysed by 3-isopropylmalate/(R)-2-methylmalate dehydratase large subunit: leuC; 3-isopropylmalate/(R)-2-methylmalate dehydratase small subunit: leuD.
3. (2R,3S)-3-Isopropylmalate => 4-Methyl-2-oxopentanoate. (2R,3S)-3-Isopropylmalate + NAD+ <=> (2S)-2-Isopropyl-3-oxosuccinate + NADH + H+ (R04426, EC 1.1.1.85). Catalysed by 3-isopropylmalate dehydrogenase: leuB_1 (BB050_01319), leuB_2 (BB050_03776). Then: 4-Methyl-2-oxopentanoate + CO2 <=> (2S)-2-Isopropyl-3-oxosuccinate (R01652). Non-enzymatic.

Reaction sequence 10:
1. D-Glucose 1-phosphate <=> dTDP-glucose. dTTP + D-Glucose 1-phosphate <=> Diphosphate + dTDP-glucose (R02328, EC 2.7.7.24). Catalysed by glucose-1-phosphate thymidylyltransferase: glgC_1 (BB050_00257), glmU_1 (BB050_01545), rmlA1 (BB050_02188).
2. dTDP-glucose <=> dTDP-4-oxo-6-deoxy-D-glucose. dTDP-glucose <=> dTDP-4-oxo-6-deoxy-D-glucose + H2O (R06513, EC 4.2.1.46). Catalysed by dTDP-glucose 4,6-dehydratase: BB050_01573, rfbB (BB050_02163).
3. dTDP-4-oxo-6-deoxy-D-glucose <=> dTDP-4-dehydro-beta-L-rhamnose (R06514, EC 5.1.3.13). Catalysed by dTDP-4-dehydrorhamnose 3,5-epimerase: rfbC (BB050_02186).
4. dTDP-4-dehydro-beta-L-rhamnose <=> dTDP-L-rhamnose. dTDP-L-rhamnose + NADP+ <=> dTDP-4-dehydro-beta-L-rhamnose + NADPH + H+ (R02777, EC 1.1.1.133). Catalysed by dTDP-4-dehydrorhamnose reductase: rmlD (BB050_02187).

Reaction sequence 11:
1. Lycopene <=> gamma-Carotene (R05341, EC 5.5.1.19). Catalysed by lycopene beta-cyclase: BB050_01678.
2. gamma-Carotene <=> beta-Carotene (R03824, EC 5.5.1.19). Catalysed by lycopene beta-cyclase: BB050_01678.
3. beta-Carotene <=> beta-Cryptoxanthin. beta-Carotene + 2 Reduced ferredoxin + H+ + Oxygen <=> beta-Cryptoxanthin + 2 Oxidized ferredoxin + H2O (R07558, EC 1.14.15.24). Catalysed by beta-carotene 3-hydroxylase: BB050_02444.
4. beta-Cryptoxanthin <=> Zeaxanthin. beta-Cryptoxanthin + 2 Reduced ferredoxin + H+ + Oxygen <=> Zeaxanthin + 2 Oxidized ferredoxin + H2O (R07559, EC 1.14.15.24). Catalysed by beta-carotene 3-hydroxylase: BB050_02444.

Reaction sequence 12:
1. Dimethylallyl diphosphate + Isopentenyl diphosphate <=> Geranyl diphosphate. Dimethylallyl diphosphate + Isopentenyl diphosphate <=> Diphosphate + Geranyl diphosphate (R01658, EC 2.5.1.1). Catalysed by geranylgeranyl diphosphate synthase, type II: BB050_01369.
2. Geranyl diphosphate + Isopentenyl diphosphate <=> trans,trans-Farnesyl diphosphate. Geranyl diphosphate + Isopentenyl diphosphate <=> Diphosphate + trans,trans-Farnesyl diphosphate (R02003, EC 2.5.1.10). Catalysed by geranylgeranyl diphosphate synthase, type II: BB050_01369.
3. trans,trans-Farnesyl diphosphate + Isopentenyl diphosphate <=> Geranylgeranyl diphosphate. trans,trans-Farnesyl diphosphate + Isopentenyl diphosphate <=> Diphosphate + Geranylgeranyl diphosphate (R02061, EC 2.5.1.29). Catalysed by geranylgeranyl diphosphate synthase, type II: BB050_01369.

Reaction sequence 13 (genes listed for only part of it):
1. GTP <=> 2,5-Diamino-6-(5-phospho-D-ribosylamino)pyrimidin-4(3H)-one. GTP + 4 H2O <=> Formate + 2,5-Diamino-6-(5-phospho-D-ribosylamino)pyrimidin-4(3H)-one + 2 Orthophosphate (R00425, EC 3.5.4.25). Catalysed by 3,4-dihydroxy 2-butanone 4-phosphate synthase / GTP cyclohydrolase II: ribBA (BB050_00534).
2. 2,5-Diamino-6-(5-phospho-D-ribosylamino)pyrimidin-4(3H)-one <=> 5-Amino-6-(5'-phosphoribosylamino)uracil. 2,5-Diamino-6-(5-phospho-D-ribosylamino)pyrimidin-4(3H)-one + H2O <=> 5-Amino-6-(5'-phosphoribosylamino)uracil + Ammonia (R03459, EC 3.5.4.26). Catalysed by diaminohydroxyphosphoribosylaminopyrimidine deaminase / 5-amino-6-(5-phosphoribosylamino)uracil reductase: ribD (BB050_02513).
3. 5-Amino-6-(5'-phosphoribosylamino)uracil <=> 5-Amino-6-(5'-phospho-D-ribitylamino)uracil. 5-Amino-6-(5'-phospho-D-ribitylamino)uracil + NADP+ <=> 5-Amino-6-(5'-phosphoribosylamino)uracil + NADPH + H+ (R03458, EC 1.1.1.193). Catalysed by diaminohydroxyphosphoribosylaminopyrimidine deaminase / 5-amino-6-(5-phosphoribosylamino)uracil reductase: ribD.
4. 5-Amino-6-(5'-phospho-D-ribitylamino)uracil <=> 5-Amino-6-(1-D-ribitylamino)uracil. Reaction R07280. No gene is listed for this step.
5. New starting compound: D-Ribulose 5-phosphate <=> L-3,4-Dihydroxybutan-2-one 4-phosphate. D-Ribulose 5-phosphate <=> L-3,4-Dihydroxybutan-2-one 4-phosphate + Formate (R07281, EC 4.1.99.12). Catalysed by 3,4-dihydroxy 2-butanone 4-phosphate synthase / GTP cyclohydrolase II: ribBA.
6. 5-Amino-6-(1-D-ribitylamino)uracil + L-3,4-Dihydroxybutan-2-one 4-phosphate <=> 6,7-Dimethyl-8-(D-ribityl)lumazine. 5-Amino-6-(1-D-ribitylamino)uracil + L-3,4-Dihydroxybutan-2-one 4-phosphate <=> 6,7-Dimethyl-8-(D-ribityl)lumazine + 2 H2O + Orthophosphate (R04457, EC 2.5.1.78). Catalysed by 6,7-dimethyl-8-ribityllumazine synthase: ribH (BB050_02307).
7. 6,7-Dimethyl-8-(D-ribityl)lumazine <=> Riboflavin. 2 6,7-Dimethyl-8-(D-ribityl)lumazine <=> Riboflavin + 5-Amino-6-(1-D-ribitylamino)uracil (R00066, EC 2.5.1.9). Catalysed by riboflavin synthase: ribE (BB050_01898).
8. Riboflavin <=> FMN. ATP + Riboflavin <=> ADP + FMN (R00549, EC 2.7.1.26). Catalysed by riboflavin kinase / FMN adenylyltransferase: ribF (BB050_01772).
9. FMN <=> FAD. ATP + FMN <=> Diphosphate + FAD (R00161, EC 2.7.7.2). Catalysed by riboflavin kinase / FMN adenylyltransferase: ribF.

Reaction sequence 14 (genes listed for only part of it):
1. Chorismate <=> Isochorismate (R01717, EC 5.4.4.2). Catalysed by isochorismate synthase: pchA (BB050_02869).
2. Isochorismate <=> 2-Succinyl-5-enolpyruvyl-6-hydroxy-3-cyclohexene-1-carboxylate. Isochorismate + 2-Oxoglutarate <=> 2-Succinyl-5-enolpyruvyl-6-hydroxy-3-cyclohexene-1-carboxylate + CO2 (R08165, EC 2.2.1.9). Catalysed by 2-succinyl-5-enolpyruvyl-6-hydroxy-3-cyclohexene-1-carboxylate synthase: menD (BB050_03694).
3. 2-Succinyl-5-enolpyruvyl-6-hydroxy-3-cyclohexene-1-carboxylate <=> (1R,6R)-6-Hydroxy-2-succinylcyclohexa-2,4-diene-1-carboxylate. Reaction R08166. No gene is listed for this step.
4. (1R,6R)-6-Hydroxy-2-succinylcyclohexa-2,4-diene-1-carboxylate <=> 2-Succinylbenzoate. 2-Succinylbenzoate + H2O <=> (1R,6R)-6-Hydroxy-2-succinylcyclohexa-2,4-diene-1-carboxylate (R04031, EC 4.2.1.113). Catalysed by o-succinylbenzoate synthase: ykfB (BB050_03701).
5. 2-Succinylbenzoate <=> 2-Succinylbenzoyl-CoA. ATP + 2-Succinylbenzoate + CoA <=> AMP + Diphosphate + 2-Succinylbenzoyl-CoA (R04030, EC 6.2.1.26). Catalysed by o-succinylbenzoate---CoA ligase: menE (BB050_02819).
6. 2-Succinylbenzoyl-CoA <=> 1,4-Dihydroxy-2-naphthoyl-CoA. 2-Succinylbenzoyl-CoA <=> 1,4-Dihydroxy-2-naphthoyl-CoA + H2O (R07263, EC 4.1.3.36). Catalysed by naphthoate synthase: menB (BB050_03697).
7. 1,4-Dihydroxy-2-naphthoyl-CoA <=> 1,4-Dihydroxy-2-naphthoate. 1,4-Dihydroxy-2-naphthoyl-CoA + H2O <=> 1,4-Dihydroxy-2-naphthoate + CoA (R07262, EC 3.1.2.28). Catalysed by 1,4-dihydroxy-2-naphthoyl-CoA hydrolase: ydiI (BB050_02868).
8. 1,4-Dihydroxy-2-naphthoate + all-trans-Polyprenyl diphosphate <=> Demethylmenaquinol. all-trans-Polyprenyl diphosphate + 1,4-Dihydroxy-2-naphthoate <=> Demethylmenaquinol + Diphosphate + CO2 (R10757, EC 2.5.1.74). Catalysed by 1,4-dihydroxy-2-naphthoate polyprenyltransferase: menA (BB050_03698).
9. Demethylmenaquinol <=> Menaquinol. Demethylmenaquinol + S-Adenosyl-L-methionine <=> Menaquinol + S-Adenosyl-L-homocysteine (R09736, EC 2.1.1.163). Catalysed by demethylmenaquinone methyltransferase / 2-methoxy-6-polyprenyl-1,4-benzoquinol methylase: ubiE (BB050_01151).

Reaction sequence 15 (genes listed for only part of it):
1. L-Glutamyl-tRNA(Glu) <=> (S)-4-Amino-5-oxopentanoate. Reaction R04109 (hemA_1, hemA_2), as in step 2 of reaction sequence 3.
2. (S)-4-Amino-5-oxopentanoate <=> 5-Aminolevulinate. Reaction R02272 (hemL), as in step 3 of reaction sequence 3.
3. 5-Aminolevulinate <=> Porphobilinogen. Reaction R00036 (hemB), as in step 4 of reaction sequence 3.
4. Porphobilinogen <=> Hydroxymethylbilane. Reaction R00084 (hemC), as in step 5 of reaction sequence 3.
5. Hydroxymethylbilane <=> Uroporphyrinogen III. Reaction R03165 (BB050_01658, BB050_01962), as in step 6 of reaction sequence 3.
6. Uroporphyrinogen III <=> Precorrin 2. 2 S-Adenosyl-L-methionine + Uroporphyrinogen III <=> 2 S-Adenosyl-L-homocysteine + Precorrin 2 (R03194, EC 2.1.1.107). Catalysed by uroporphyrin-III C-methyltransferase: sumT_1 (BB050_01112), sumT_2 (BB050_02948).
7. Precorrin 2 <=> Sirohydrochlorin. Precorrin 2 + NAD+ <=> Sirohydrochlorin + NADH + H+ (R03947, EC 1.3.1.76). Catalysed by precorrin-2 dehydrogenase: cysG (BB050_01111).
8. Sirohydrochlorin <=> Siroheme. Reaction R02864. No gene is listed for this step.

Reaction sequence 16 (genes listed for only part of it):
1. Phosphoenolpyruvate + D-Erythrose 4-phosphate <=> 2-Dehydro-3-deoxy-D-arabino-heptonate 7-phosphate. Reaction R01826. No gene is listed for this step.
2. 2-Dehydro-3-deoxy-D-arabino-heptonate 7-phosphate <=> 3-Dehydroquinate. 2-Dehydro-3-deoxy-D-arabino-heptonate 7-phosphate <=> 3-Dehydroquinate + Orthophosphate (R03083, EC 4.2.3.4). Catalysed by 3-dehydroquinate synthase: aroB (BB050_03723).
3. 3-Dehydroquinate <=> 3-Dehydroshikimate. 3-Dehydroquinate <=> 3-Dehydroshikimate + H2O (R03084, EC 4.2.1.10). Catalysed by 3-dehydroquinate dehydratase II: aroQ (BB050_02376).
4. 3-Dehydroshikimate <=> Shikimate. Reaction R02413. No gene is listed for this step.
5. Shikimate <=> Shikimate 3-phosphate. ATP + Shikimate <=> ADP + Shikimate 3-phosphate (R02412, EC 2.7.1.71). Catalysed by shikimate kinase: aroK (BB050_02453).
6. Shikimate 3-phosphate <=> 5-O-(1-Carboxyvinyl)-3-phosphoshikimate. Phosphoenolpyruvate + Shikimate 3-phosphate <=> Orthophosphate + 5-O-(1-Carboxyvinyl)-3-phosphoshikimate (R03460, EC 2.5.1.19). Catalysed by 3-phosphoshikimate 1-carboxyvinyltransferase: aroA (BB050_02017).
7. 5-O-(1-Carboxyvinyl)-3-phosphoshikimate <=> Chorismate. 5-O-(1-Carboxyvinyl)-3-phosphoshikimate <=> Chorismate + Orthophosphate (R01714, EC 4.2.3.5). Catalysed by chorismate synthase: aroC (BB050_03014).

Reaction sequence 17 (genes listed for only part of it):
1. Acetyl-CoA <=> Acetoacetyl-CoA. 2 Acetyl-CoA <=> CoA + Acetoacetyl-CoA (R00238, EC 2.3.1.16, 2.3.1.9). Catalysed by acetyl-CoA C-acetyltransferase: BB050_02977, fadI (BB050_04161); acetyl-CoA acyltransferase: fadA (BB050_02847).
2. Acetoacetyl-CoA + Acetyl-CoA <=> (S)-3-Hydroxy-3-methylglutaryl-CoA. (S)-3-Hydroxy-3-methylglutaryl-CoA + CoA <=> Acetyl-CoA + H2O + Acetoacetyl-CoA (R01978, EC 2.3.3.10). Catalysed by hydroxymethylglutaryl-CoA synthase: pksG (BB050_01883).
3. (S)-3-Hydroxy-3-methylglutaryl-CoA <=> (R)-Mevalonate. Reaction R02082. No gene is listed for this step.
4. (R)-Mevalonate <=> (R)-5-Phosphomevalonate. ATP + (R)-Mevalonate <=> ADP + (R)-5-Phosphomevalonate (R02245, EC 2.7.1.36). Catalysed by mevalonate kinase: BB050_01229.
5. (R)-5-Phosphomevalonate <=> (R)-5-Diphosphomevalonate. Reaction R03245. No gene is listed for this step.
6. (R)-5-Diphosphomevalonate <=> Isopentenyl diphosphate. ATP + (R)-5-Diphosphomevalonate <=> ADP + Orthophosphate + Isopentenyl diphosphate + CO2 (R01121, EC 4.1.1.33). Catalysed by diphosphomevalonate decarboxylase: BB050_01227.
7. Isopentenyl diphosphate <=> Dimethylallyl diphosphate (R01123, EC 5.3.3.2). Catalysed by isopentenyl-diphosphate Delta-isomerase: idi (BB050_02244).

Reaction sequence 18 (genes listed for only part of it):
1. L-Valine <=> 3-Methyl-2-oxobutanoic acid. Reaction R01214 (ilvE, ilvK), as in step 5 of reaction sequence 1.
2. 3-Methyl-2-oxobutanoic acid <=> 2-Dehydropantoate. 5,10-Methylenetetrahydrofolate + 3-Methyl-2-oxobutanoic acid + H2O <=> Tetrahydrofolate + 2-Dehydropantoate (R01226, EC 2.1.2.11). Catalysed by 3-methyl-2-oxobutanoate hydroxymethyltransferase: panB (BB050_02878).
3. 2-Dehydropantoate <=> (R)-Pantoate. Reaction R02472. No gene is listed for this step.
4. New starting compound: L-Aspartate <=> beta-Alanine. L-Aspartate <=> beta-Alanine + CO2 (R00489, EC 4.1.1.11). Catalysed by aspartate 1-decarboxylase: panD (BB050_01753).
5. (R)-Pantoate + beta-Alanine <=> Pantothenate. ATP + (R)-Pantoate + beta-Alanine <=> AMP + Diphosphate + Pantothenate (R02473, EC 6.3.2.1). Catalysed by pantoate--beta-alanine ligase: panC (BB050_01754).

Reaction sequence 19 (genes listed for only part of it):
1. Ammonia <=> L-Glutamine. ATP + L-Glutamate + Ammonia <=> ADP + Orthophosphate + L-Glutamine (R00253, EC 6.3.1.2). Catalysed by glutamine synthetase: glnA (BB050_00296), glnII (BB050_00297).
2. L-Glutamine <=> Carbamoyl phosphate. 2 ATP + L-Glutamine + HCO3- + H2O <=> 2 ADP + Orthophosphate + L-Glutamate + Carbamoyl phosphate (R00575, EC 6.3.5.5). Catalysed by carbamoyl-phosphate synthase large subunit: carB (BB050_02406); carbamoyl-phosphate synthase small subunit: carA (BB050_02148).
3. Carbamoyl phosphate <=> L-Citrulline. Reaction R01398. No gene is listed for this step.
4. L-Citrulline <=> N-(L-Arginino)succinate. ATP + L-Citrulline + L-Aspartate <=> AMP + Diphosphate + N-(L-Arginino)succinate (R01954, EC 6.3.4.5). Catalysed by argininosuccinate synthase: argG (BB050_04256).
5. N-(L-Arginino)succinate <=> L-Arginine. N-(L-Arginino)succinate <=> Fumarate + L-Arginine (R01086, EC 4.3.2.1). Catalysed by argininosuccinate lyase: argH (BB050_04247).
6. L-Arginine <=> CO2 + Ammonia. Reaction R13308. No gene is listed for this step.

Reaction sequence 20:
1. Chorismate <=> Prephenate (R01715, EC 5.4.99.5). Catalysed by chorismate mutase: aroF (BB050_02011).
2. Prephenate <=> Phenylpyruvate. Prephenate <=> Phenylpyruvate + H2O + CO2 (R01373, EC 4.2.1.51). Catalysed by prephenate dehydratase: pheA (BB050_02008).
3. Phenylpyruvate <=> L-Phenylalanine. L-Phenylalanine + 2-Oxoglutarate <=> Phenylpyruvate + L-Glutamate (R00694, EC 2.6.1.1, 2.6.1.9). Catalysed by aspartate aminotransferase: aspC (BB050_00370), BB050_00860; histidinol-phosphate aminotransferase: hisC.

Reaction sequence 21 (genes listed for only part of it):
1. D-Glucose 1-phosphate <=> ADP-glucose. ATP + D-Glucose 1-phosphate <=> Diphosphate + ADP-glucose (R00948, EC 2.7.7.27). Catalysed by glucose-1-phosphate adenylyltransferase: glgC_2 (BB050_03638).
2. ADP-glucose <=> Amylose. ADP-glucose + Amylose <=> ADP + Amylose (R02421, EC 2.4.1.21). Catalysed by starch synthase: glgA_2 (BB050_01755), glgA_3 (BB050_03637).
3. Amylose <=> Starch (R02110, EC 2.4.1.18). Catalysed by 1,4-alpha-glucan branching enzyme: glgB (BB050_03639).
4. Starch <=> Maltodextrin. Reaction R11261. No gene is listed for this step.
5. Maltodextrin <=> 1-alpha-D-[(1->4)-alpha-D-Glucosyl](n-1)-alpha-D-glucopyranoside. Reaction R01824. No gene is listed for this step.
6. 1-alpha-D-[(1->4)-alpha-D-Glucosyl](n-1)-alpha-D-glucopyranoside <=> alpha,alpha-Trehalose. Reaction R11256. No gene is listed for this step.

Reaction sequence 22 (genes listed for only part of it):
1. Lycopene <=> delta-Carotene. Reaction R06963. No gene is listed for this step.
2. delta-Carotene <=> alpha-Carotene (R06962, EC 5.5.1.19). Catalysed by lycopene beta-cyclase: BB050_01678.
3. alpha-Carotene <=> Zeinoxanthin. alpha-Carotene + 2 Reduced ferredoxin + H+ + Oxygen <=> Zeinoxanthin + 2 Oxidized ferredoxin + H2O (R07530, EC 1.14.15.24). Catalysed by beta-carotene 3-hydroxylase: BB050_02444.
4. Zeinoxanthin <=> Lutein. Reaction R07531. No gene is listed for this step.

Further reactions:
  OPC8-CoA <=> trans-2-Enoyl-OPC8-CoA. OPC8-CoA + FAD <=> trans-2-Enoyl-OPC8-CoA + FADH2 (R07888, EC 1.3.3.6). Catalysed by acyl-CoA oxidase: mmgC_2 (BB050_04220).
  3-Oxo-OPC8-CoA <=> OPC6-CoA. OPC6-CoA + Acetyl-CoA <=> CoA + 3-Oxo-OPC8-CoA (R07891, EC 2.3.1.16). Catalysed by acetyl-CoA acyltransferase: fadA.
  OPC6-CoA <=> trans-2-Enoyl-OPC6-CoA. OPC6-CoA + FAD <=> trans-2-Enoyl-OPC6-CoA + FADH2 (R07892, EC 1.3.3.6). Catalysed by acyl-CoA oxidase: mmgC_2.
  3-Oxo-OPC6-CoA <=> OPC4-CoA. OPC4-CoA + Acetyl-CoA <=> CoA + 3-Oxo-OPC6-CoA (R07895, EC 2.3.1.16). Catalysed by acetyl-CoA acyltransferase: fadA.
  OPC4-CoA <=> trans-2-Enoyl-OPC4-CoA. OPC4-CoA + FAD <=> trans-2-Enoyl-OPC4-CoA + FADH2 (R07896, EC 1.3.3.6). Catalysed by acyl-CoA oxidase: mmgC_2.
  3-Oxo-OPC4-CoA <=> (+)-7-Isojasmonic acid CoA. (+)-7-Isojasmonic acid CoA + Acetyl-CoA <=> CoA + 3-Oxo-OPC4-CoA (R07899, EC 2.3.1.16). Catalysed by acetyl-CoA acyltransferase: fadA.
  (S)-3-Hydroxy-3-methylglutaryl-CoA <=> (R)-Mevalonate. (R)-Mevalonate + CoA + 2 NAD+ <=> (S)-3-Hydroxy-3-methylglutaryl-CoA + 2 NADH + 2 H+ (R02081, EC 1.1.1.88). Catalysed by hydroxymethylglutaryl-CoA reductase: mvaA (BB050_01197).
  (5S,6S)-6-Amino-5-hydroxycyclohexa-1,3-diene-1-carboxylate <=> (1R,6S)-6-Amino-5-oxocyclohex-2-ene-1-carboxylate (R09707, EC 5.3.3.17). Catalysed by trans-2,3-dihydro-3-hydroxyanthranilate isomerase: phzF (BB050_00394).
  2-Phosphoglycolate <=> Glycolate. 2-Phosphoglycolate + H2O <=> Glycolate + Orthophosphate (R01334, EC 3.1.3.18). Catalysed by phosphoglycolate phosphatase: gph (BB050_01222).
  Hydrogen peroxide <=> Oxygen. 2 Hydrogen peroxide <=> Oxygen + 2 H2O (R00009, EC 1.11.1.6). Catalysed by catalase: katE (BB050_02763).
  Glycine <=> L-Serine. 5,10-Methylenetetrahydrofolate + Glycine + H2O <=> Tetrahydrofolate + L-Serine (R00945, EC 2.1.2.1). Catalysed by glycine hydroxymethyltransferase: glyA (BB050_04233).
  Glycine <=> Ammonia. Glycine + Tetrahydrofolate + NAD+ <=> 5,10-Methylenetetrahydrofolate + Ammonia + CO2 + NADH + H+ (R01221, EC 1.4.1.27). Catalysed by glycine cleavage system P protein (glycine dehydrogenase): gcvP (BB050_02078); dihydrolipoyl dehydrogenase: BB050_00510, lpd (BB050_02915), BB050_03416; glycine cleavage system T protein (aminomethyltransferase): gcvT (BB050_00087); glycine cleavage system H protein: gcvH (BB050_00956).
  2-Methoxy-6-all-trans-polyprenyl-1,4-benzoquinol <=> 5-Methoxy-2-methyl-3-(all-trans-polyprenyl)benzene-1,4-diol. S-Adenosyl-L-methionine + 2-Methoxy-6-all-trans-polyprenyl-1,4-benzoquinol <=> S-Adenosyl-L-homocysteine + 5-Methoxy-2-methyl-3-(all-trans-polyprenyl)benzene-1,4-diol (R09737, EC 2.1.1.201). Catalysed by demethylmenaquinone methyltransferase / 2-methoxy-6-polyprenyl-1,4-benzoquinol methylase: ubiE.
  D-Fructose 6-phosphate <=> D-Mannose 6-phosphate. D-Mannose 6-phosphate <=> D-Fructose 6-phosphate (R00772, EC 5.3.1.8). Catalysed by mannose-6-phosphate isomerase: yvyI (BB050_02247).
  D-Mannose 6-phosphate <=> D-Mannose 1-phosphate (R01818, EC 5.4.2.8). Catalysed by phosphomannomutase: algC (BB050_03085).
  D-Mannose 1-phosphate <=> GDP-mannose. GTP + D-Mannose 1-phosphate <=> Diphosphate + GDP-mannose (R00885, EC 2.7.7.13). Catalysed by mannose-1-phosphate guanylyltransferase: algA (BB050_02162).
  D-Glyceraldehyde 3-phosphate + Pyruvate <=> 1-Deoxy-D-xylulose 5-phosphate. Pyruvate + D-Glyceraldehyde 3-phosphate <=> 1-Deoxy-D-xylulose 5-phosphate + CO2 (R05636, EC 2.2.1.7). Catalysed by 1-deoxy-D-xylulose-5-phosphate synthase: dxs_1 (BB050_01094).
  Anthraniloyl-CoA <=> 2-Methylquinolin-4-ol. Anthraniloyl-CoA + 2 Malonyl-CoA <=> 2-Methylquinolin-4-ol + 3 CO2 + 3 CoA (R12049, EC 2.3.1.-). Catalysed by acyl carrier protein: acpP_1 (BB050_01464), acpP_2 (BB050_01504), acpP_3 (BB050_01519), acpP_4 (BB050_03550).

This pathway is Biosynthesis of secondary metabolites - Flavobacterium anhuiense.
KEGG pathway fjg01110
Class: Pathway map
